Path2Models BMID000000141133: Valine, leucine and isoleucine degradation
Organism: Nitrosococcus halophilus (strain Nc4)
24 reactions and 35 genes.
The model assigns no subsystems; reactions are grouped by the KEGG pathway of their KEGG reaction, so a group may be only a fragment of its pathway. Arrows are two-way because the pipeline did not curate directions.

1. Acetyl-CoA:acetyl-CoA C-acetyltransferase (MNXR341_i), EC 2.3.1.16, 2.3.1.9
   CoA + acetoacetyl-CoA(4-) <=> 2 acetyl-CoA(4-)  (intracellular)
   Genes: Nhal_2480 or Nhal_2498
   KEGG R00238

2. (S)-3-hydroxy-3-methylglutaryl-CoA acetoacetate-lyase (acetyl-CoA-forming) (MNXR2984_i), EC 4.1.3.4
   acetoacetate + acetyl-CoA(4-) <=> (3S)-3-hydroxy-3-methylglutaryl-CoA(5-)  (intracellular)
   Genes: Nhal_2501 or MetaCyc_GHH2_2537_MONOMER
   KEGG R01360

3. (S)-3-Hydroxy-3-methylglutaryl-CoA hydro-lyase (trans-3-methylglutaconyl-CoA-forming) (MNXR31881_i), EC 4.2.1.18
   H2O + 3-methylglutaconyl-CoA <=> (3S)-3-hydroxy-3-methylglutaryl-CoA(5-)  (intracellular)
   Genes: Nhal_2500 or MetaCyc_GHH2_2536_MONOMER
   KEGG R02085

4. acetyl-CoA:propanoyl-CoA 2-C-acetyltransferase (MNXR342_i), EC 2.3.1.16, 2.3.1.9
   CoA + 2-methylacetoacetyl-CoA(4-) <=> acetyl-CoA(4-) + propionyl-CoA(4-)  (intracellular)
   Genes: Nhal_2076
   KEGG R00927

5. 3-Methylcrotonoyl-CoA:carbon-dioxide ligase (ADP-forming) (MNXR35990_i), EC 6.4.1.4
   H(+) + ADP + phosphate + 3-methylglutaconyl-CoA <=> ATP + 3-methylbut-2-enoyl-CoA + bicarbonate  (intracellular)
   Genes: Nhal_2499
   KEGG R04138

6. 3-Hydroxyisopentyl-CoA hydro-lyase (MNXR5605_i), EC 4.2.1.17
   H2O + 3-methylbut-2-enoyl-CoA <=> 3-hydroxyisovaleryl-CoA  (intracellular)
   Genes: Nhal_2077 or Nhal_2479
   KEGG R04137

7. (2S,3S)-3-Hydroxy-2-methylbutanoyl-CoA hydro-liase (MNXR1873_i), EC 4.2.1.17
   H2O + 2-methylbut-2-enoyl-CoA <=> (2S,3S)-3-hydroxy-2-methylbutanoyl-CoA(4-)  (intracellular)
   Genes: Nhal_2077 or Nhal_2479
   KEGG R04204

8. (2S,3S)-3-hydroxy-2-methylbutanoyl-CoA:NAD+ oxidoreductase (MNXR2909_i), EC 1.1.1.178, 1.1.1.35
   H(+) + NADH(2-) + 2-methylacetoacetyl-CoA(4-) <=> (2S,3S)-3-hydroxy-2-methylbutanoyl-CoA(4-) + NAD(+)  (intracellular)
   Genes: Nhal_2077 or Nhal_2479
   KEGG R04203

9. enzyme N6-(dihydrolipoyl)lysine:NAD+ oxidoreductase (MNXR60456_i), EC 1.8.1.4
   H(+) + NADH(2-) + Enzyme N6-(lipoyl)lysine <=> dihydrolipoylprotein + NAD(+)  (intracellular)
   Genes: Nhal_0101 or Nhal_2782 or Nhal_2902 or Nhal_2948 or Nhal_0099 or Nhal_0100 or Nhal_1211 or Nhal_1212 or Nhal_1213 or Nhal_2152 or Nhal_2153 or Nhal_2154 or Nhal_2780 or Nhal_2781 or Nhal_2900 or Nhal_2901
   KEGG R07618

10. (S)-2-methylbutanoyl-CoA:enzyme N6-(dihydrolipoyl)lysine S-(2-methylbutanoyl)transferase (MNXR59455_i), EC 2.3.1.168
   dihydrolipoylprotein + 2-methylbutanoyl-CoA <=> CoA + [Dihydrolipoyllysine-residue (2-methylpropanoyl)transferase] S-(2-methylbutanoyl)dihydrolipoyllysine  (intracellular)
   Genes: Nhal_0101 or Nhal_2782 or Nhal_2902 or Nhal_2948
   KEGG R03174

11. R07604 (MNXR60448_i), EC 1.2.4.4
   H(+) + [Dihydrolipoyllysine-residue (2-methylpropanoyl)transferase] S-(2-methylbutanoyl)dihydrolipoyllysine + Thiamine diphosphate <=> 2-Methyl-1-hydroxybutyl-TPP + Enzyme N6-(lipoyl)lysine  (intracellular)
   Genes: Nhal_0101 or Nhal_2782 or Nhal_2902 or Nhal_2948
   KEGG R07604

12. R07603 (MNXR60447_i), EC 1.2.4.4
   2 H(+) + (S)-3-methyl-2-oxovalerate + Thiamine diphosphate <=> CO(2) + 2-Methyl-1-hydroxybutyl-TPP  (intracellular)
   Genes: Nhal_0101 or Nhal_2782 or Nhal_2902 or Nhal_2948
   KEGG R07603

13. (3R)-beta-leucine:NAD+ oxidoreductase(deaminating) (MNXR15507_i), EC 1.4.1.9
   H2O + (3R)-beta-leucine zwitterion + NAD(+) <=> H(+) + NADH(2-) + NH4(+) + 3-oxo-4-methylpentanoate  (intracellular)
   Genes: Nhal_1214
   KEGG R03960

14. L-leucine:NAD+ oxidoreductase (deaminating) (MNXR5732_i), EC 1.4.1.9
   H(+) + NADH(2-) + NH4(+) + 4-methyl-2-oxopentanoate <=> L-leucine zwitterion + H2O + NAD(+)  (intracellular)
   Genes: Nhal_1214 or Nhal_0174
   KEGG R01088

15. L-Leucine:2-oxoglutarate aminotransferase (MNXR31792_i), EC 2.6.1.42, 2.6.1.6, 2.6.1.67
   4-methyl-2-oxopentanoate + L-glutamate <=> L-leucine zwitterion + 2-oxoglutarate  (intracellular)
   Genes: Nhal_0174 or Nhal_1214 or MetaCyc_GHH2_177_MONOMER
   KEGG R01090

16. L-Valine:2-oxoglutarate aminotransferase (MNXR32586_i), EC 2.6.1.42, 2.6.1.6
   3-methyl-2-oxobutanoate + L-glutamate <=> L-valine zwitterion + 2-oxoglutarate  (intracellular)
   Genes: Nhal_0174 or Nhal_1214 or MetaCyc_GHH2_177_MONOMER
   KEGG R01214

17. L-Isoleucine:2-oxoglutarate aminotransferase (MNXR31743_i), EC 2.6.1.42, 2.6.1.67
   2-oxoglutarate + L-isoleucine zwitterion <=> (S)-3-methyl-2-oxovalerate + L-glutamate  (intracellular)
   Genes: Nhal_0174 or Nhal_1214 or MetaCyc_GHH2_177_MONOMER
   KEGG R02199

18. L-Isoleucine:oxygen oxidoreductase (deaminating) (MNXR5949_i), EC 1.4.3.2
   H2O + L-isoleucine zwitterion + dioxygen <=> NH4(+) + hydrogen peroxide + (S)-3-methyl-2-oxovalerate  (intracellular)
   Genes: Nhal_0174
   KEGG R02197

19. L-Valine:NAD+ oxidoreductase(deaminating) (MNXR14818_i), EC 1.4.1.23, 1.4.1.9
   H(+) + NADH(2-) + NH4(+) + 3-methyl-2-oxobutanoate <=> L-valine zwitterion + H2O + NAD(+)  (intracellular)
   Genes: Nhal_1214 or Nhal_0174
   KEGG R01434

20. 3-Hydroxy-2-methylpropanoate:NAD+ oxidoreductase (MNXR2960_i), EC 1.1.1.31, 1.1.1.35
   3-hydroxy-2-isobutyrate + NAD(+) <=> H(+) + NADH(2-) + (S)-methylmalonate semialdehyde  (intracellular)
   Genes: Nhal_2077 or Nhal_2479 or Nhal_1873 or MetaCyc_GHH2_1897_MONOMER
   KEGG R05066

21. (S)-Methylmalonate semialdehyde:NAD+ oxidoreductase (MNXR15472_i), EC 1.2.1.3
   H2O + NAD(+) + (S)-methylmalonate semialdehyde <=> 2 H(+) + NADH(2-) + methylmalonate(2-)  (intracellular)
   Genes: Nhal_1431 or Nhal_1912 or Nhal_3492
   KEGG R03869

22. L-3-amino-isobutanoate:2-oxoglutarate aminotransferase (MNXR30457_i), EC 2.6.1.22
   2-oxoglutarate + (S)-3-aminoisobutyric acid zwitterion <=> L-glutamate + (S)-methylmalonate semialdehyde  (intracellular)
   KEGG R04188

23. (R)-Methylmalonyl-CoA CoA-carbonylmutase (MNXR3604_i), EC 5.4.99.2
   succinyl-CoA(5-) <=> (R)-methylmalonyl-CoA(5-)  (intracellular)
   Genes: Nhal_2497
   KEGG R00833

24. (S)-3-Hydroxyisobutyryl-CoA hydro-lyase (MNXR32870_i), EC 4.2.1.17
   H2O + methacrylyl-CoA <=> (S)-3-hydroxyisobutyryl-CoA  (intracellular)
   Genes: Nhal_2077 or Nhal_2479
   KEGG R04224